O_splanchnicus (behzadk/ParaGEM): genome-scale metabolic model of an organism or community that the file does not name
File O_splanchnicus.xml in the GitHub repository behzadk/ParaGEM.

The model has 1458 reactions, 1087 metabolites and 580 genes. Metabolites by compartment: cytosol 759, periplasm 179, extracellular space 149.
The model file names no subsystems; reactions are grouped by the subsystem or pathway that their identifiers have in BiGG, VMH, KEGG or MetaCyc, so a group may be only a fragment of its pathway.

Subsystems (reactions, genes):
- Exchange and demand reactions: 148, 0
- Cell Envelope Biosynthesis: 125, 45
- Cofactor and Prosthetic Group Biosynthesis: 109, 76
- Nucleotide Salvage Pathway: 94, 39
- Transport, Inner Membrane: 93, 28
- Glycerophospholipid metabolism: 88, 9
- Lipopolysaccharide Biosynthesis / Recycling: 68, 29
- Alternate Carbon Metabolism: 66, 49
- Transport: 64, 42
- Transport, Outer Membrane Porin: 61, 4
- Membrane Lipid Metabolism: 38, 13
- Transport, extracellular: 30, 14
- Inorganic Ion Transport and Metabolism: 30, 18
- Arginine and proline metabolism: 22, 16
- Transport, Outer Membrane: 20, 6
- Purine and Pyrimidine Biosynthesis: 20, 22
- Tyrosine, Tryptophan, and Phenylalanine Metabolism: 19, 22
- Glycolysis / Gluconeogenesis: 18, 25
- Murein Recycling: 16, 14
- Valine, leucine, and isoleucine metabolism: 15, 11
- Histidine metabolism: 15, 14
- Oxidative Phosphorylation: 14, 16
- Folate Metabolism: 13, 9
- Reactions with no subsystem: 13, 8
- Methionine Metabolism: 11, 7
- Threonine and Lysine Metabolism: 11, 11
- Murein Biosynthesis: 11, 6
- Pyruvate metabolism: 10, 10
- Pentose phosphate pathway: 10, 8
- PHAs Metabolism: 8, 1
- Alanine and Aspartate Metabolism: 8, 10
- Nitrogen metabolism: 8, 6
- Glycine and Serine Metabolism: 8, 10
- Cysteine Metabolism: 7, 12
- 4 hydroxyphenylacetate catabolism: 6, 1
- Amino Acid Metabolism: 6, 6
- Energy Metabolism: 6, 8
- Central Metabolism: 6, 7
- Glutamate metabolism: 6, 10
- NAD Metabolism: 6, 3
- Lipids: 5, 4
- Vitamins and Cofactor Biosynthesis: 5, 3
- Butanoate metabolism: 4, 3
- Methylglyoxal Metabolism: 4, 4
- Citric Acid Cycle: 4, 3
- Fatty acid synthesis: 4, 2
- TCA cycle: 4, 6
- Xylan Metabolism: 4, 1
- Glycine, serine, alanine, and threonine metabolism: 4, 3
- Amino acids and related molecules: 4, 4
- Fatty Acid Degradation: 3, 4
- Nucleotide Metabolism: 3, 3
- Nucleotides: 3, 3
- Pyrimidine metabolism: 3, 3
- Fatty acid activation: 3, 2
- Mannan Metabolism: 3, 1
- Anaplerotic Reactions: 3, 2
- Coenzymes and prosthetic groups: 2, 2
- Glycerolipid metabolism: 2, 1
- Glycine, serine and threonine metabolism: 2, 0
- Starch and sucrose metabolism: 2, 2
- Riboflavin metabolism: 2, 2
- Respiratory chain: 2, 3
- Glucan Metabolism: 2, 2
- Carbohydrates and related molecules: 2, 2
- Laminarine Metabolism: 2, 2
- Redox Metabolism: 2, 0
- Biomass and maintenance functions: 2, 3
- Gluconeogenesis: 2, 1
- Respiration: 2, 1
- Aromatic Compound degradation: 2, 1
- Ubiquinone and other terpenoid-quinone biosynthesis: 1, 1
- Nucleotides and nucleic acids: 1, 1
- Tyrosine metabolism: 1, 0
- Pentose and glucuronate interconversions: 1, 1
- Aminosugars metabolism: 1, 0
- IMP Biosynthesis: 1, 1
- 1 2 Propanediol Catabolism: 1, 1
- Purine metabolism: 1, 0
- Phenylalanine, tyrosine and tryptophan biosynthesis: 1, 2
- Sulfur metabolism: 1, 1
- ARG transport: 1, 0
- Cellulose Metabolism: 1, 0
- Other Amino Acid Metabolism: 1, 1
- Lysine biosynthesis: 1, 1
- Folate biosynthesis: 1, 2
- Galactose metabolism: 1, 0
- One carbon pool by folate: 1, 2
- Putative Transporters: 1, 1
- Glyoxylate Metabolism: 1, 1
- Glutathione metabolism: 1, 1
- Nitrite metabolism: 1, 1
- Fatty acid elongation: 1, 2
- Fructose and mannose metabolism: 1, 1
- Terpenoid backbone biosynthesis: 1, 1
- Inositol phosphate metabolism: 1, 0
- Nicotinate and nicotinamide metabolism: 1, 1
- Nitrate Reduction Pathway: 1, 0
- Propanoate metabolism: 1, 3
- Pyridoxine Metabolism: 1, 0
- Raffinose Metabolism: 1, 1
- Cofactor Metabolism: 1, 0
- Glycogen and sucrose metabolism: 1, 0
- Glyoxylate and dicarboxylate metabolism: 1, 0
- Oxidoreduction of electron transfer metabolites: 1, 0
- FUM transport: 1, 1
- SUC transport: 1, 0
- Lipopolysaccharide biosynthesis: 1, 1
- Cofactor and Prosthetic Group Metabolism: 1, 7
- Aminosugar metabolism: 1, 1
- UREA CYCLE: 1, 3

Biomass reaction Biomass reaction: 0.00022315 10-Formyltetrahydrofolate [cytosol] + 0.514035 L-Alanine [cytosol] + 0.00022315 S-Adenosyl-L-methionine [cytosol] + 0.295991 L-Arginine [cytosol] + 0.241217 L-Asparagine [cytosol] + 0.241217 L-Aspartate [cytosol] + 54.1613 ATP [cytosol] + 0.00520851 Calcium [cytosol] + 0.00520851 Chloride [cytosol] + 0.000576388 Coenzyme A [cytosol] + 0.000100067 Co2+ [cytosol] + 0.133598 CTP [cytosol] + 0.000709478 Cu2+ [cytosol] + 0.0916417 L-Cysteine [cytosol] + 0.0261836 DATP [cytosol] + 0.0270352 DCTP [cytosol] + 0.0270352 DGTP [cytosol] + 0.0261836 DTTP [cytosol] + 0.00022315 Flavin adenine dinucleotide oxidized [cytosol] + 0.00671952 Fe2+ [cytosol] + 0.00781326 Fe3+ [cytosol] + 0.263337 L-Glutamine [cytosol] + 0.263337 L-Glutamate [cytosol] + 0.613051 Glycine [cytosol] + 0.215241 GTP [cytosol] + 48.6343 H2O [cytosol] + 0.0948018 L-Histidine [cytosol] + 0.290725 L-Isoleucine [cytosol] + 0.195325 Potassium [cytosol] + 0.0194691 KDO(2)-lipid IV(A) [periplasm] + 0.450835 L-Leucine [cytosol] + 0.343392 L-Lysine [cytosol] + 0.15379 L-Methionine [cytosol] + 0.00868085 Magnesium [cytosol] + 0.00022315 5,10-Methylenetetrahydrofolate [cytosol] + 0.000691466 Mn2+ [cytosol] + 0.000100067 Menaquinol 8 [cytosol] + 0.0139034 Two disacharide linked murein units, pentapeptide crosslinked tetrapeptide (A2pm->D-ala) (middle of chain) [periplasm] + 0.00183223 Nicotinamide adenine dinucleotide [cytosol] + 0.000447301 Nicotinamide adenine dinucleotide phosphate [cytosol] + 0.01788 Phosphatidylethanolamine (dihexadecanoyl, n-C16:0) [cytosol] + 0.045977 Phosphatidylethanolamine (dihexadecanoyl, n-C16:0) [periplasm] + 0.0541905 Phosphatidylethanolamine (dihexadec-9enoyl, n-C16:1) [cytosol] + 0.0210742 Phosphatidylethanolamine (dihexadec-9enoyl, n-C16:1) [periplasm] + 0.18539 L-Phenylalanine [cytosol] + 0.00022315 Protoheme [cytosol] + 0.221204 L-Proline [cytosol] + 0.00022315 Pyridoxal 5'-phosphate [cytosol] + 0.00022315 Riboflavin [cytosol] + 0.215937 L-Serine [cytosol] + 0.00022315 Siroheme [cytosol] + 0.00434092 Sulfate [cytosol] + 0.00022315 5,6,7,8-Tetrahydrofolate [cytosol] + 0.00022315 Thiamine diphosphate [cytosol] + 0.253858 L-Threonine [cytosol] + 0.0568813 L-Tryptophan [cytosol] + 0.137989 L-Tyrosine [cytosol] + 0.144201 UTP [cytosol] + 0.423447 L-Valine [cytosol] + 0.00034123 Zinc [cytosol] => 53.9864 ADP [cytosol] + 53.9864 H+ [cytosol] + 53.982 Phosphate [cytosol] + 0.774424 Diphosphate [cytosol]